B_vulgatus (behzadk/ParaGEM): Lysine biosynthesis
Organism: an organism or community that the file does not name
4 reactions and 3 genes.
The model file names no subsystems; reactions are grouped by the subsystem or pathway that their identifiers have in BiGG, VMH, KEGG or MetaCyc, so a group may be only a fragment of its pathway.

- 2,3-Dihydrodipicolinate + H+ + NADH <=> NAD+ + 2,3,4,5-Tetrahydrodipicolinate in the cytosol. Dihydrodipicolinate reductase (NADH) reversible (EC 1.3.1.26), encoded by ABR38947_1.
- Acetyl-CoA + H2O + 2,3,4,5-Tetrahydrodipicolinate => CoA + N-Acetyl-L-2-amino-6-oxopimelate in the cytosol. L-2,3,4,5-tetrahydrodipicolinate N2-acetyltransferase (EC 2.3.1.89), encoded by ABR41567_1.
- L-Glutamate + N-Acetyl-L-2-amino-6-oxopimelate <=> 2-Oxoglutarate + N6-Acetyl-LL-2,6-diaminoheptanedioate in the cytosol. E N-acetyl-L,L-diaminopimelate aminotransferase (EC 2.6.1.-), encoded by ABR38298_1.
- H2O + N6-Acetyl-LL-2,6-diaminoheptanedioate <=> LL-2,6-Diaminoheptanedioate + Acetate in the cytosol. N-acetyl-L,L-diaminopimelate deacetylase (EC 3.5.1.47), no gene assigned.